Transport, Inner Membrane in an organism or community that the file does not name (part 2 of 2)
Subsystem of NT5005 (franciscozorrilla/melanie_screen_GEMs), a genome-scale metabolic model of an organism or community that the file does not name. It holds 147 reactions and 66 genes.
The model file names no subsystems; reactions are grouped by the subsystem or pathway that their identifiers have in BiGG, VMH, KEGG or MetaCyc, so a group may be only a fragment of its pathway.

79. Methanesulfonate transport via ABC system (periplasm) (MSO3abcpp)
   ATP [cytosol] + H2O [cytosol] + Methanesulfonate [periplasm] -> ADP [cytosol] + H+ [cytosol] + Methanesulfonate [cytosol] + Phosphate [cytosol]
   Genes: NZ_CP022413_2_1680 or NZ_CP022413_2_838 or NZ_CP022413_2_839

80. Phosphatidate transport via ABC system (n-C12:0, periplasm) (PA120abcpp)
   ATP [cytosol] + H2O [cytosol] + 1,2-didodecanoyl-sn-glycerol 3-phosphate [cytosol] -> ADP [cytosol] + H+ [cytosol] + Phosphate [cytosol] + 1,2-didodecanoyl-sn-glycerol 3-phosphate [periplasm]
   Genes: NZ_CP022413_2_2749 or NZ_CP022413_2_338

81. Phosphatidate transport via ABC system (n-C14:0, periplasm) (PA140abcpp)
   ATP [cytosol] + H2O [cytosol] + 1,2-ditetradecanoyl-sn-glycerol 3-phosphate [cytosol] -> ADP [cytosol] + H+ [cytosol] + Phosphate [cytosol] + 1,2-ditetradecanoyl-sn-glycerol 3-phosphate [periplasm]
   Genes: NZ_CP022413_2_2749 or NZ_CP022413_2_338

82. Phosphatidate transport via ABC system (n-C14:1, periplasm) (PA141abcpp)
   ATP [cytosol] + H2O [cytosol] + 1,2-ditetradec-7-enoyl-sn-glycerol 3-phosphate [cytosol] -> ADP [cytosol] + H+ [cytosol] + Phosphate [cytosol] + 1,2-ditetradec-7-enoyl-sn-glycerol 3-phosphate [periplasm]
   Genes: NZ_CP022413_2_2749 or NZ_CP022413_2_338

83. Phosphatidate transport via ABC system (n-C16:0, periplasm) (PA160abcpp)
   ATP [cytosol] + H2O [cytosol] + 1,2-dihexadecanoyl-sn-glycerol 3-phosphate [cytosol] -> ADP [cytosol] + H+ [cytosol] + Phosphate [cytosol] + 1,2-dihexadecanoyl-sn-glycerol 3-phosphate [periplasm]
   Genes: NZ_CP022413_2_2749 or NZ_CP022413_2_338

84. Phosphatidate transport via ABC system (n-C16:1, periplasm) (PA161abcpp)
   ATP [cytosol] + H2O [cytosol] + 1,2-dihexadec-9-enoyl-sn-glycerol 3-phosphate [cytosol] -> ADP [cytosol] + H+ [cytosol] + Phosphate [cytosol] + 1,2-dihexadec-9-enoyl-sn-glycerol 3-phosphate [periplasm]
   Genes: NZ_CP022413_2_2749 or NZ_CP022413_2_338

85. Phosphatidate transport via ABC system (n-C18:0, periplasm) (PA180abcpp)
   ATP [cytosol] + H2O [cytosol] + 1,2-dioctadecanoyl-sn-glycerol 3-phosphate [cytosol] -> ADP [cytosol] + H+ [cytosol] + Phosphate [cytosol] + 1,2-dioctadecanoyl-sn-glycerol 3-phosphate [periplasm]
   Genes: NZ_CP022413_2_2749 or NZ_CP022413_2_338

86. Phosphatidate transport via ABC system (n-C18:1, periplasm) (PA181abcpp)
   ATP [cytosol] + H2O [cytosol] + 1,2-dioctadec-11-enoyl-sn-glycerol 3-phosphate [cytosol] -> ADP [cytosol] + H+ [cytosol] + Phosphate [cytosol] + 1,2-dioctadec-11-enoyl-sn-glycerol 3-phosphate [periplasm]
   Genes: NZ_CP022413_2_2749 or NZ_CP022413_2_338

87. Phosphatidylethanolamine transport via ABC system (n-C12:0, periplasm) (PE120abcpp)
   ATP [cytosol] + H2O [cytosol] + Phosphatidylethanolamine (didodecanoyl, n-C12:0) [cytosol] -> ADP [cytosol] + H+ [cytosol] + Phosphate [cytosol] + Phosphatidylethanolamine (didodecanoyl, n-C12:0) [periplasm]
   Genes: NZ_CP022413_2_2749 or NZ_CP022413_2_338 or NZ_CP022413_2_565

88. Phosphatidylethanolamine transport via ABC system (n-C14:0, periplasm) (PE140abcpp)
   ATP [cytosol] + H2O [cytosol] + Phosphatidylethanolamine (ditetradecanoyl, n-C14:0) [cytosol] -> ADP [cytosol] + H+ [cytosol] + Phosphate [cytosol] + Phosphatidylethanolamine (ditetradecanoyl, n-C14:0) [periplasm]
   Genes: NZ_CP022413_2_2749 or NZ_CP022413_2_338

89. Phosphatidylethanolamine transport via ABC system (n-C14:1, periplasm) (PE141abcpp)
   ATP [cytosol] + H2O [cytosol] + Phosphatidylethanolamine (ditetradec-7-enoyl, n-C14:1) [cytosol] -> ADP [cytosol] + H+ [cytosol] + Phosphate [cytosol] + Phosphatidylethanolamine (ditetradec-7-enoyl, n-C14:1) [periplasm]
   Genes: NZ_CP022413_2_2749 or NZ_CP022413_2_338

90. Phosphatidylethanolamine transport via ABC system (n-C16:0, periplasm) (PE160abcpp)
   ATP [cytosol] + H2O [cytosol] + Phosphatidylethanolamine (dihexadecanoyl, n-C16:0) [cytosol] -> ADP [cytosol] + H+ [cytosol] + Phosphate [cytosol] + Phosphatidylethanolamine (dihexadecanoyl, n-C16:0) [periplasm]
   Genes: NZ_CP022413_2_2749 or NZ_CP022413_2_338 or NZ_CP022413_2_565

91. Phosphatidylethanolamine transport via ABC system (n-C16:1, periplasm) (PE161abcpp)
   ATP [cytosol] + H2O [cytosol] + Phosphatidylethanolamine (dihexadec-9enoyl, n-C16:1) [cytosol] -> ADP [cytosol] + H+ [cytosol] + Phosphate [cytosol] + Phosphatidylethanolamine (dihexadec-9enoyl, n-C16:1) [periplasm]
   Genes: NZ_CP022413_2_2749 or NZ_CP022413_2_338 or NZ_CP022413_2_565

92. Phosphatidylethanolamine transport via ABC system (n-C18:0, periplasm) (PE180abcpp)
   ATP [cytosol] + H2O [cytosol] + Phosphatidylethanolamine (dioctadecanoyl, n-C18:0) [cytosol] -> ADP [cytosol] + H+ [cytosol] + Phosphate [cytosol] + Phosphatidylethanolamine (dioctadecanoyl, n-C18:0) [periplasm]
   Genes: NZ_CP022413_2_2749 or NZ_CP022413_2_338 or NZ_CP022413_2_565

93. Phosphatidylethanolamine transport via ABC system (n-C18:1, periplasm) (PE181abcpp)
   ATP [cytosol] + H2O [cytosol] + Phosphatidylethanolamine (dioctadec-11-enoyl, n-C18:1) [cytosol] -> ADP [cytosol] + H+ [cytosol] + Phosphate [cytosol] + Phosphatidylethanolamine (dioctadec-11-enoyl, n-C18:1) [periplasm]
   Genes: NZ_CP022413_2_2749 or NZ_CP022413_2_338 or NZ_CP022413_2_565

94. Phosphatidylglycerol transport via ABC system (n-C12:0, periplasm) (PG120abcpp)
   ATP [cytosol] + H2O [cytosol] + Phosphatidylglycerol (didodecanoyl, n-C12:0) [cytosol] -> ADP [cytosol] + H+ [cytosol] + Phosphate [cytosol] + Phosphatidylglycerol (didodecanoyl, n-C12:0) [periplasm]
   Genes: NZ_CP022413_2_2749 or NZ_CP022413_2_338

95. Phosphatidylglycerol transport via ABC system (n-C14:0, periplasm) (PG140abcpp)
   ATP [cytosol] + H2O [cytosol] + Phosphatidylglycerol (ditetradecanoyl, n-C14:0) [cytosol] -> ADP [cytosol] + H+ [cytosol] + Phosphate [cytosol] + Phosphatidylglycerol (ditetradecanoyl, n-C14:0) [periplasm]
   Genes: NZ_CP022413_2_2749 or NZ_CP022413_2_338

96. Phosphatidylglycerol transport via ABC system (n-C14:1, periplasm) (PG141abcpp)
   ATP [cytosol] + H2O [cytosol] + Phosphatidylglycerol (ditetradec-7-enoyl, n-C14:1) [cytosol] -> ADP [cytosol] + H+ [cytosol] + Phosphate [cytosol] + Phosphatidylglycerol (ditetradec-7-enoyl, n-C14:1) [periplasm]
   Genes: NZ_CP022413_2_2749 or NZ_CP022413_2_338

97. Phosphatidylglycerol transport via ABC system (n-C16:0, periplasm) (PG160abcpp)
   ATP [cytosol] + H2O [cytosol] + Phosphatidylglycerol (dihexadecanoyl, n-C16:0) [cytosol] -> ADP [cytosol] + H+ [cytosol] + Phosphate [cytosol] + Phosphatidylglycerol (dihexadecanoyl, n-C16:0) [periplasm]
   Genes: NZ_CP022413_2_2749 or NZ_CP022413_2_338

98. Phosphatidylglycerol transport via ABC system (n-C16:1, periplasm) (PG161abcpp)
   ATP [cytosol] + H2O [cytosol] + Phosphatidylglycerol (dihexadec-9-enoyl, n-C16:1) [cytosol] -> ADP [cytosol] + H+ [cytosol] + Phosphate [cytosol] + Phosphatidylglycerol (dihexadec-9-enoyl, n-C16:1) [periplasm]
   Genes: NZ_CP022413_2_2749 or NZ_CP022413_2_338

99. Phosphatidylglycerol transport via ABC system (n-C18:0, periplasm) (PG180abcpp)
   ATP [cytosol] + H2O [cytosol] + Phosphatidylglycerol (dioctadecanoyl, n-C18:0) [cytosol] -> ADP [cytosol] + H+ [cytosol] + Phosphate [cytosol] + Phosphatidylglycerol (dioctadecanoyl, n-C18:0) [periplasm]
   Genes: NZ_CP022413_2_2749 or NZ_CP022413_2_338

100. Phosphatidylglycerol transport via ABC system (n-C18:1, periplasm) (PG181abcpp)
   ATP [cytosol] + H2O [cytosol] + Phosphatidylglycerol (dioctadec-11-enoyl, n-C18:1) [cytosol] -> ADP [cytosol] + H+ [cytosol] + Phosphate [cytosol] + Phosphatidylglycerol (dioctadec-11-enoyl, n-C18:1) [periplasm]
   Genes: NZ_CP022413_2_2749 or NZ_CP022413_2_338

101. Phosphatidylglycerophosphate transport via ABC system (n-C12:0, periplasm) (PGP120abcpp)
   ATP [cytosol] + H2O [cytosol] + Phosphatidylglycerophosphate (didodecanoyl, n-C12:0) [cytosol] -> ADP [cytosol] + H+ [cytosol] + Phosphate [cytosol] + Phosphatidylglycerophosphate (didodecanoyl, n-C12:0) [periplasm]
   Genes: NZ_CP022413_2_2749 or NZ_CP022413_2_338 or NZ_CP022413_2_565

102. Phosphatidylglycerophosphate transport via ABC system (n-C14:0, periplasm) (PGP140abcpp)
   ATP [cytosol] + H2O [cytosol] + Phosphatidylglycerophosphate (ditetradecanoyl, n-C14:0) [cytosol] -> ADP [cytosol] + H+ [cytosol] + Phosphate [cytosol] + Phosphatidylglycerophosphate (ditetradecanoyl, n-C14:0) [periplasm]
   Genes: NZ_CP022413_2_2749 or NZ_CP022413_2_338

103. Phosphatidylglycerophosphate transport via ABC system (n-C14:1, periplasm) (PGP141abcpp)
   ATP [cytosol] + H2O [cytosol] + Phosphatidylglycerophosphate (ditetradec-7-enoyl, n-C14:1) [cytosol] -> ADP [cytosol] + H+ [cytosol] + Phosphate [cytosol] + Phosphatidylglycerophosphate (ditetradec-7-enoyl, n-C14:1) [periplasm]
   Genes: NZ_CP022413_2_2749 or NZ_CP022413_2_338

104. Phosphatidylglycerophosphate transport via ABC system (n-C16:0, periplasm) (PGP160abcpp)
   ATP [cytosol] + H2O [cytosol] + Phosphatidylglycerophosphate (dihexadecanoyl, n-C16:0) [cytosol] -> ADP [cytosol] + H+ [cytosol] + Phosphate [cytosol] + Phosphatidylglycerophosphate (dihexadecanoyl, n-C16:0) [periplasm]
   Genes: NZ_CP022413_2_2749 or NZ_CP022413_2_338 or NZ_CP022413_2_565

105. Phosphatidylglycerophosphate transport via ABC system (n-C18:0, periplasm) (PGP180abcpp)
   ATP [cytosol] + H2O [cytosol] + Phosphatidylglycerophosphate (dioctadecanoyl, n-C18:0) [cytosol] -> ADP [cytosol] + H+ [cytosol] + Phosphate [cytosol] + Phosphatidylglycerophosphate (dioctadecanoyl, n-C18:0) [periplasm]
   Genes: NZ_CP022413_2_2749 or NZ_CP022413_2_338 or NZ_CP022413_2_565

106. Protoheme transport via ABC system (periplasm) (PHEMEabcpp), EC 3.6.3.41
   ATP [cytosol] + H2O [cytosol] + Protoheme [cytosol] -> ADP [cytosol] + H+ [cytosol] + Phosphate [cytosol] + Protoheme [periplasm]
   Genes: NZ_CP022413_2_1746 and NZ_CP022413_2_1747 and NZ_CP022413_2_981

107. Phosphate transport in via three Na+ symporter (periplasm) (PIt7ipp)
   3 Sodium [periplasm] + Phosphate [periplasm] -> 3 Sodium [cytosol] + Phosphate [cytosol]

108. L-proline transport via ABC system (periplasm) (PROabcpp)
   ATP [cytosol] + H2O [cytosol] + L-Proline [periplasm] -> ADP [cytosol] + H+ [cytosol] + Phosphate [cytosol] + L-Proline [cytosol]
   Genes: NZ_CP022413_2_1440

109. L-proline reversible transport via proton symport (periplasm) (PROt2rpp)
   H+ [periplasm] + L-Proline [periplasm] <-> H+ [cytosol] + L-Proline [cytosol]

110. L-Prolinylglycine (Pro-Gly) transport via ABC system (periplasm) (PROGLYabcpp)
   ATP [cytosol] + H2O [cytosol] + L-Prolinylglycine [periplasm] -> ADP [cytosol] + H+ [cytosol] + Phosphate [cytosol] + L-Prolinylglycine [cytosol]
   Genes: NZ_CP022413_2_2018 or (NZ_CP022413_2_876 and NZ_CP022413_2_878)

111. Putrescine transport via ABC system (periplasm) (PTRCabcpp), EC 3.6.3.31
   ATP [cytosol] + H2O [cytosol] + Putrescine [periplasm] -> ADP [cytosol] + H+ [cytosol] + Phosphate [cytosol] + Putrescine [cytosol]
   Genes: NZ_CP022413_2_1698 or NZ_CP022413_2_2172 or NZ_CP022413_2_236 or NZ_CP022413_2_2904 or NZ_CP022413_2_2954

112. Putrescine/ornithine antiporter (periplasm) (PTRCORNt7pp)
   Ornithine [cytosol] + Putrescine [periplasm] <-> Putrescine [cytosol] + Ornithine [periplasm]

113. Arginine/ornithine antiporter (periplasm) (ARGORNt7pp)
   Ornithine [cytosol] + L-Arginine [periplasm] <-> L-Arginine [cytosol] + Ornithine [periplasm]

114. L-arginine transport out via proton antiport (cytoplasm to periplasm) (ARGt3pp)
   L-Arginine [cytosol] + H+ [periplasm] -> H+ [cytosol] + L-Arginine [periplasm]

115. L-arginine transport via ABC system (periplasm) (ARGabcpp), EC 3.6.3.21
   ATP [cytosol] + H2O [cytosol] + L-Arginine [periplasm] -> ADP [cytosol] + L-Arginine [cytosol] + H+ [cytosol] + Phosphate [cytosol]
   Genes: NZ_CP022413_2_2225 or NZ_CP022413_2_2904 or NZ_CP022413_2_776

116. Ornithine transport via ABC system (periplasm) (ORNabcpp), EC 3.6.3.21
   ATP [cytosol] + H2O [cytosol] + Ornithine [periplasm] -> ADP [cytosol] + H+ [cytosol] + Ornithine [cytosol] + Phosphate [cytosol]
   Genes: NZ_CP022413_2_2225 or NZ_CP022413_2_776

117. D-ribose transport via ABC system (periplasm) (RIBabcpp), EC 3.6.3.17
   ATP [cytosol] + H2O [cytosol] + D-Ribose [periplasm] -> ADP [cytosol] + H+ [cytosol] + Phosphate [cytosol] + D-Ribose [cytosol]
   Genes: NZ_CP022413_2_1713 or NZ_CP022413_2_2727 or NZ_CP022413_2_2739 or NZ_CP022413_2_824 or (NZ_CP022413_2_1713 and NZ_CP022413_2_824) or (NZ_CP022413_2_2726 and NZ_CP022413_2_824)

118. Salmochelin S4 transport via ABC system periplasm (SALCHS4abcpp)
   ATP [cytosol] + H2O [cytosol] + Salmochelin-S4 [cytosol] -> ADP [cytosol] + H+ [cytosol] + Phosphate [cytosol] + Salmochelin-S4 [periplasm]

119. D-sorbitol transport via PEP:Pyr PTS (periplasm) (SBTptspp)
   Phosphoenolpyruvate [cytosol] + D-Sorbitol [periplasm] -> Pyruvate [cytosol] + D-Sorbitol 6-phosphate [cytosol]
   Genes: NZ_CP022413_2_1021 and NZ_CP022413_2_1022

120. L-serine reversible transport via proton symport (periplasm) (SERt2rpp)
   H+ [periplasm] + L-Serine [periplasm] <-> H+ [cytosol] + L-Serine [cytosol]

121. Spermidine transport via ABC system (periplasm) (SPMDabcpp), EC 3.6.3.31
   ATP [cytosol] + H2O [cytosol] + Spermidine [periplasm] -> ADP [cytosol] + H+ [cytosol] + Phosphate [cytosol] + Spermidine [cytosol]
   Genes: NZ_CP022413_2_1698 or NZ_CP022413_2_236 or NZ_CP022413_2_2904

122. Sucrose transport via PEP:Pyr  (periplasm) (SUCptspp)
   Phosphoenolpyruvate [cytosol] + Sucrose [periplasm] -> Pyruvate [cytosol] + Sucrose 6-phosphate [cytosol]
   Genes: NZ_CP022413_2_1021 and NZ_CP022413_2_1022

123. Trehalose transport via PEP:Pyr PTS (periplasm) (TREptspp), EC 2.7.1.69
   Phosphoenolpyruvate [cytosol] + Trehalose [periplasm] -> Pyruvate [cytosol] + Alpha,alpha'-Trehalose 6-phosphate [cytosol]
   Genes: NZ_CP022413_2_1021 or (NZ_CP022413_2_1021 and NZ_CP022413_2_1022)

124. Uracil transport in via proton symport (periplasm) (URAt2pp)
   H+ [periplasm] + Uracil [periplasm] -> H+ [cytosol] + Uracil [cytosol]
   Genes: NZ_CP022413_2_1099

125. L-valine transport via ABC system (periplasm) (VALabcpp)
   ATP [cytosol] + H2O [cytosol] + L-Valine [periplasm] -> ADP [cytosol] + H+ [cytosol] + Phosphate [cytosol] + L-Valine [cytosol]
   Genes: NZ_CP022413_2_1661 or NZ_CP022413_2_776

126. L-valine reversible transport via proton symport (periplasm) (VALt2rpp)
   H+ [periplasm] + L-Valine [periplasm] <-> H+ [cytosol] + L-Valine [cytosol]

127. D-xylose transport via ABC system (periplasm) (XYLabcpp)
   ATP [cytosol] + H2O [cytosol] + D-Xylose [periplasm] -> ADP [cytosol] + H+ [cytosol] + Phosphate [cytosol] + D-Xylose [cytosol]
   Genes: NZ_CP022413_2_2727

128. L-xylulose transport in via proton symport (periplasm) (XYLUt2pp)
   H+ [periplasm] + L-Xylulose [periplasm] -> H+ [cytosol] + L-Xylulose [cytosol]
   Genes: NZ_CP022413_2_2104 or (NZ_CP022413_2_2104 and NZ_CP022413_2_2106)

129. Cadmium (Cd+2) transport out via proton antiport (periplasm) (CD2t4pp)
   Cadmium [cytosol] + H+ [periplasm] + Potassium [periplasm] -> H+ [cytosol] + Potassium [cytosol] + Cadmium [periplasm]
   Genes: NZ_CP022413_2_1057 or NZ_CP022413_2_174 or (NZ_CP022413_2_1057 and NZ_CP022413_2_174)

130. Ammonium transport out via K+ antiport (periplasm) (NH4t4pp)
   Potassium [cytosol] + Ammonium [periplasm] -> Ammonium [cytosol] + Potassium [periplasm]

131. Cobalt transport out via proton antiporter (periplasm) (COBALTt4pp)
   Co2+ [cytosol] + H+ [periplasm] + Potassium [periplasm] -> H+ [cytosol] + Potassium [cytosol] + Co2+ [periplasm]
   Genes: NZ_CP022413_2_1057 or NZ_CP022413_2_174 or (NZ_CP022413_2_1057 and NZ_CP022413_2_174)

132. Iron(II) transport out via antiport (periplasm) (FE2t4pp)
   Fe2+ [cytosol] + H+ [periplasm] + Potassium [periplasm] -> H+ [cytosol] + Potassium [cytosol] + Fe2+ [periplasm]
   Genes: NZ_CP022413_2_1057 or NZ_CP022413_2_174 or (NZ_CP022413_2_1057 and NZ_CP022413_2_174)

133. Iron (II) transport via ABC system (GTP) (periplasm) (FE2Gabcpp)
   GTP [cytosol] + H2O [cytosol] + Fe2+ [periplasm] -> Fe2+ [cytosol] + GDP [cytosol] + H+ [cytosol] + Phosphate [cytosol]
   Genes: NZ_CP022413_2_933

134. Nickel transport out via antiport (periplasm) (NI2t4pp)
   Nickel [cytosol] + H+ [periplasm] + Potassium [periplasm] -> H+ [cytosol] + Potassium [cytosol] + Nickel [periplasm]
   Genes: NZ_CP022413_2_1057 or NZ_CP022413_2_174 or (NZ_CP022413_2_1057 and NZ_CP022413_2_174)

135. Zinc transport out via antiport (periplasm) (ZN2t4pp)
   Zinc [cytosol] + H+ [periplasm] + Potassium [periplasm] -> H+ [cytosol] + Potassium [cytosol] + Zinc [periplasm]
   Genes: NZ_CP022413_2_1057 or NZ_CP022413_2_174 or (NZ_CP022413_2_1057 and NZ_CP022413_2_174)

136. Chromate transport via ABC system (periplasm) (CRO4abcpp)
   ATP [cytosol] + H2O [cytosol] + Chromate [periplasm] -> ADP [cytosol] + H+ [cytosol] + Phosphate [cytosol] + Chromate [cytosol]

137. Chromate transport out via proton antiport (cytoplasm to periplasm) (CRO4t3pp)
   H+ [periplasm] + Chromate [cytosol] -> H+ [cytosol] + Chromate [periplasm]
   Genes: NZ_CP022413_2_158

138. L-cysteine export via ABC system (cytoplasm to periplasm) (CYSabc2pp), EC 3.6.3.21
   ATP [cytosol] + L-Cysteine [cytosol] + H2O [cytosol] -> ADP [cytosol] + H+ [cytosol] + Phosphate [cytosol] + L-Cysteine [periplasm]
   Genes: NZ_CP022413_2_2385 or NZ_CP022413_2_477

139. L-cysteine uptake via ABC system (periplasm) (CYSabcpp), EC 3.6.3.21
   ATP [cytosol] + H2O [cytosol] + L-Cysteine [periplasm] -> ADP [cytosol] + L-Cysteine [cytosol] + H+ [cytosol] + Phosphate [cytosol]
   Genes: NZ_CP022413_2_398 and NZ_CP022413_2_399 and NZ_CP022413_2_400

140. L-cysteine export via facilitated transport (CYStpp)
   L-Cysteine [cytosol] -> L-Cysteine [periplasm]
   Genes: NZ_CP022413_2_1617

141. Glutathione export via ABC system (cytoplasm to periplasm) (GTHRDabc2pp)
   ATP [cytosol] + Reduced glutathione [cytosol] + H2O [cytosol] -> ADP [cytosol] + H+ [cytosol] + Phosphate [cytosol] + Reduced glutathione [periplasm]
   Genes: NZ_CP022413_2_2385 or NZ_CP022413_2_477

142. Reduced glutathione via ABC system (periplasm) (GTHRDabcpp)
   ATP [cytosol] + H2O [cytosol] + Reduced glutathione [periplasm] -> ADP [cytosol] + Reduced glutathione [cytosol] + H+ [cytosol] + Phosphate [cytosol]
   Genes: (NZ_CP022413_2_2784 and NZ_CP022413_2_2788) or (NZ_CP022413_2_2784 and NZ_CP022413_2_2787 and NZ_CP022413_2_2788)

143. L-lysine transport via ABC system (periplasm) (LYSabcpp), EC 3.6.3.21
   ATP [cytosol] + H2O [cytosol] + L-Lysine [periplasm] -> ADP [cytosol] + H+ [cytosol] + L-Lysine [cytosol] + Phosphate [cytosol]
   Genes: NZ_CP022413_2_2225 or NZ_CP022413_2_400 or NZ_CP022413_2_776

144. L-lysine transport out via proton antiport (cytoplasm to periplasm) (LYSt3pp)
   L-Lysine [cytosol] + H+ [periplasm] -> H+ [cytosol] + L-Lysine [periplasm]

145. L-lysine transport in via proton symport (periplasm) (LYSt2pp)
   H+ [periplasm] + L-Lysine [periplasm] -> H+ [cytosol] + L-Lysine [cytosol]
   Genes: NZ_CP022413_2_2812

146. L-threonine transport via ABC system (periplasm) (THRabcpp)
   ATP [cytosol] + H2O [cytosol] + L-Threonine [periplasm] -> ADP [cytosol] + H+ [cytosol] + Phosphate [cytosol] + L-Threonine [cytosol]
   Genes: NZ_CP022413_2_1661 or NZ_CP022413_2_776

147. L-threonine efflux transport via proton antiport (periplasm) (THRt2pp)
   L-Threonine [cytosol] + H+ [periplasm] -> H+ [cytosol] + L-Threonine [periplasm]